A KEGG organism pathway
Organism: Campylobacter jejuni subsp. jejuni 81-176 (Prokaryotes > Bacteria > Campylobacterota > Campylobacter)
Genes are placed on KEGG's reference pathway by orthology. The organism may not use every step.

## Reaction sequence 1 (genes listed for only part of it)
(1) D-Erythrose 4-phosphate <=> 4-Phospho-D-erythronate. Reaction R01825. No gene is listed for this step.
(2) 4-Phospho-D-erythronate <=> 2-Oxo-3-hydroxy-4-phosphobutanoate. Reaction R04210. No gene is listed for this step.
(3) 2-Oxo-3-hydroxy-4-phosphobutanoate <=> O-Phospho-4-hydroxy-L-threonine. O-Phospho-4-hydroxy-L-threonine + 2-Oxoglutarate <=> 2-Oxo-3-hydroxy-4-phosphobutanoate + L-Glutamate (R05085, EC 2.6.1.52). Catalysed by phosphoserine aminotransferase: serC (CJJ81176_0348).
(4) O-Phospho-4-hydroxy-L-threonine => 2-Amino-3-oxo-4-phosphonooxybutyrate. O-Phospho-4-hydroxy-L-threonine + NAD+ <=> 2-Amino-3-oxo-4-phosphonooxybutyrate + NADH + H+ (R05681, EC 1.1.1.262). Catalysed by 4-hydroxythreonine-4-phosphate dehydrogenase: pdxA (CJJ81176_1253).
(5) 2-Amino-3-oxo-4-phosphonooxybutyrate => 3-Amino-2-oxopropyl phosphate. 2-Amino-3-oxo-4-phosphonooxybutyrate <=> 3-Amino-2-oxopropyl phosphate + CO2 (R07406, EC 1.1.1.262). Catalysed by 4-hydroxythreonine-4-phosphate dehydrogenase: pdxA.
(6) 3-Amino-2-oxopropyl phosphate => Pyridoxine phosphate. 3-Amino-2-oxopropyl phosphate + 1-Deoxy-D-xylulose 5-phosphate <=> Pyridoxine phosphate + Orthophosphate + 2 H2O (R05838, EC 2.6.99.2). Catalysed by pyridoxine 5-phosphate synthase: pdxJ (CJJ81176_1252).
(7) Pyridoxine phosphate => Pyridoxal phosphate. Reaction R00278. No gene is listed for this step.

## Further reactions
- O-Phospho-4-hydroxy-L-threonine => 4-Hydroxy-L-threonine. O-Phospho-4-hydroxy-L-threonine + H2O <=> 4-Hydroxy-L-threonine + Orthophosphate (R05086, EC 4.2.3.1). Catalysed by threonine synthase: thrC (CJJ81176_0833).

The pathway described above: Vitamin B6 metabolism - Campylobacter jejuni subsp. jejuni 81-176
KEGG pathway cjj00750
Class: Metabolism > Metabolism of cofactors and vitamins
